Lysine biosynthesis in Eggerthella lenta DSM 2243
Subsystem of KBase model GCF_000024265.1, a genome-scale metabolic model of Eggerthella lenta DSM 2243. It holds 6 reactions and 4 genes.
The model file names no subsystems; reactions are grouped by the subsystem or pathway that their identifiers have in BiGG, VMH, KEGG or MetaCyc, so a group may be only a fragment of its pathway.

reaction | equation | compartment | EC | gene rule | PMID
rxn02011_c0: UDP-N-acetylmuramoyl-L-alanyl-D-glutamate:(L)-meso-2,6-diaminoheptanedioate gamma-ligase (ADP-forming) | ATP + meso-2,6-Diaminopimelate + UDP-N-acetylmuramoyl-L-alanyl-D-glutamate => ADP + Phosphate + H+ + UDP-N-acetylmuramoyl-L-alanyl-D-gamma-glutamyl-meso-2-6-diaminopimelate | cytosol | 6.3.2.13 | ELEN_RS10545 | -
rxn03164_c0: UDP-N-acetylmuramoyl-L-alanyl-D-glutamyl-meso-2,6-diaminoheptanedioate:D-alanyl-D-alanine ligase(ADP-forming) | ATP + Ala-Ala + UDP-N-acetylmuramoyl-L-alanyl-D-gamma-glutamyl-meso-2-6-diaminopimelate => ADP + Phosphate + H+ + UDP-N-acetylmuramoyl-L-alanyl-D-glutamyl-6-carboxy-L-lysyl-D-alanyl- D-alanine | cytosol | 6.3.2.10, 6.3.2.15 | - | -
rxn01991_c0: meso-2,6-diaminoheptanedioate:NADP+ oxidoreductase (deaminating) | H2O + NADP + meso-2,6-Diaminopimelate <=> NADPH + NH3 + H+ + L-2-Amino-6-oxopimelate | cytosol | 1.4.1.16 | ELEN_RS03765 | -
rxn03012_c0: rxn03012 | L-2-Amino-6-oxopimelate <=> H2O + H+ + tetrahydrodipicolinate | cytosol | 3.5.99.- | - | -
rxn00313_c0: meso-2,6-diaminoheptanedioate carboxy-lyase (L-lysine-forming) | H+ + meso-2,6-Diaminopimelate => CO2 + L-Lysine | cytosol | 4.1.1.20 | ELEN_RS10970 and ELEN_RS01435 | -
rxn02929_c0: 2,3,4,5-Tetrahydrodipicolinate:NADP+ oxidoreductase | NADPH + H+ + Dihydrodipicolinate => NADP + tetrahydrodipicolinate | cytosol | 1.3.1.26 | - | -